One subsystem of AGORA2 Salmonella enterica subsp enterica serovar Virchow str SL491, a genome-scale metabolic model of Salmonella enterica subsp enterica serovar Virchow str SL491, version 2.01: 24 reactions and 19 genes.

1. oxidoreductase, EC 1.14.13.-
   2-Octaprenyl-3-methyl-6-methoxy-1,4-benzoquinone + NADPH + O2 => H2O + NADP+ + 2-Octaprenyl-3-methyl-5-hydroxy-6-methoxy-1,4-benzoquinone  (cytosol)
   Genes: 465517.1.4356_16.peg
   MetaNetX MNXR60025

2. 3-demethylubiquinone-9 3-o-methyltransferase, EC 2.1.1.64
   S-Adenosyl-L-methionine + 2-Octaprenyl-3-methyl-5-hydroxy-6-methoxy-1,4-benzoquinone <=> S-Adenosyl-L-homocysteine + Ubiquinone-8  (cytosol)
   Genes: 465517.1.2659_11.peg or 465517.1.2659_11.peg or 465517.1.382_11.peg or 465517.1.382_11.peg
   MetaNetX MNXR85363

3. S-adenosylmethione:2-demthylmenaquinone methyltransferase (menaquinone 8)
   2-Demethylmenaquinone 8 + S-Adenosyl-L-methionine <=> S-Adenosyl-L-homocysteine + H+ + Menaquinone 8  (cytosol)
   Genes: 465517.1.928.peg
   MetaNetX MNXR68360

4. S-adenosylmethione:2-demthylmenaquinole methyltransferase (menaquinone 8), EC 2.1.1.163
   2-Demethylmenaquinol 8 + S-Adenosyl-L-methionine => S-Adenosyl-L-homocysteine + H+ + Menaquinol 8  (cytosol)
   MetaNetX MNXR710

5. Chorismate pyruvate lyase, EC 4.1.3.40
   chorismate => 4-hydroxybenzoate + Pyruvate  (cytosol)
   Genes: 465517.1.677_1.peg
   MetaNetX MNXR1161

6. Hydroxybenzoate octaprenyltransferase, EC 2.5.1.39
   4-hydroxybenzoate + all-trans-Octaprenyl diphosphate => 3-Octaprenyl-4-hydroxybenzoate + Diphosphate  (cytosol)
   Genes: 465517.1.676_4.peg
   MetaNetX MNXR55621

7. Octaprenyl-hydroxybenzoate decarboxylase, EC 4.1.1.-
   3-Octaprenyl-4-hydroxybenzoate + H+ => 2-Octaprenylphenol + CO2  (cytosol)
   Genes: 465517.1.920_6.peg
   MetaNetX MNXR3978

8. R04987, EC 1.14.13.-
   2-Octaprenylphenol + H+ + NADPH + O2 => 2-Octaprenyl-6-hydroxyphenol + H2O + NADP+  (cytosol)
   Genes: 465517.1.1895.peg
   MetaNetX MNXR15867

9. 2-octaprenyl-6-hydroxyphenol methylase, EC 2.1.1.222, 2.1.1.64
   2-Octaprenyl-6-hydroxyphenol + S-Adenosyl-L-methionine => 2-Octaprenyl-6-methoxyphenol + S-Adenosyl-L-homocysteine + H+  (cytosol)
   Genes: 465517.1.2659_11.peg or 465517.1.2659_11.peg or 465517.1.382_11.peg or 465517.1.382_11.peg
   MetaNetX MNXR3953

10. 2-octaprenyl-6-methoxyphenol hydroxylase, EC 1.14.13.-
   2-Octaprenyl-6-methoxyphenol + O2 => 2-Octaprenyl-6-methoxy-1,4-benzoquinone + H2O  (cytosol)
   Genes: 465517.1.1894.peg
   MetaNetX MNXR80794

11. 2-octaprenyl-6-methoxyphenol hydroxylase (anaerobic), EC 1.14.13.-
   2-Octaprenyl-6-methoxyphenol + 2 ATP + 3 H2O + NAD+ => 2-Octaprenyl-6-methoxy-1,4-benzoquinol + 2 ADP + 3 H+ + NADH + 2 phosphate  (cytosol)

12. 2-Octaprenyl-6-methoxy-benzoquinol methylase, EC 2.1.1.201
   2-Octaprenyl-6-methoxy-1,4-benzoquinol + S-Adenosyl-L-methionine => 2-Octaprenyl-3-methyl-6-methoxy- 1,4-benzoquinol + S-Adenosyl-L-homocysteine + H+  (cytosol)
   MetaNetX MNXR69584

13. 2-Octaprenyl-3-methyl-6-methoxy-1,4-benzoquinol hydroxylase (anaerobic), EC 1.14.13.-
   2-Octaprenyl-3-methyl-6-methoxy- 1,4-benzoquinol + 2 ATP + 3 H2O + NAD+ => 2-Octaprenyl-3-methyl-5-hydroxy-6-methoxy-1,4-benzoquinol + 2 ADP + 3 H+ + NADH + 2 phosphate  (cytosol)
   MetaNetX MNXR69587

14. 3-Dimethylubiquinonol 3-methyltransferase, EC 2.1.1.64
   2-Octaprenyl-3-methyl-5-hydroxy-6-methoxy-1,4-benzoquinol + S-Adenosyl-L-methionine => S-Adenosyl-L-homocysteine + H+ + Ubiquinol-8  (cytosol)
   MetaNetX MNXR1632

15. 2-Octaprenylphenol hydroxylase (anaerobic)
   2-Octaprenylphenol + 2 ATP + 3 H2O + NAD+ => 2-Octaprenyl-6-hydroxyphenol + 2 ADP + 3 H+ + NADH + 2 phosphate  (cytosol)
   MetaNetX MNXR3981

16. isochorismate synthase, EC 5.4.99.6
   chorismate <=> Isochorismate  (cytosol)
   Genes: 465517.1.2625.peg
   MetaNetX MNXR3070

17. 2-succinyl-5-enolpyruvyl-6-hydroxy-3-cyclohexene-1-carboxylic-acid synthase, EC 2.2.1.9
   2-Oxoglutarate + H+ + Isochorismate => 2-Succinyl-5-enolpyruvyl-6-hydroxy-3-cyclohexene-1-carboxylate + CO2  (cytosol)
   Genes: 465517.1.2626.peg
   MetaNetX MNXR57284

18. 2-succinyl-6-hydroxy-2,4-cyclohexadiene-1-carboxylate synthase, EC 4.2.99.20
   2-Succinyl-5-enolpyruvyl-6-hydroxy-3-cyclohexene-1-carboxylate => 2-Succinyl-6-hydroxy-2,4-cyclohexadiene-1-carboxylate + Pyruvate  (cytosol)
   Genes: 465517.1.2627.peg
   MetaNetX MNXR57288

19. O-succinylbenzoate-CoA synthase, EC 4.2.1.-
   2-Succinyl-6-hydroxy-2,4-cyclohexadiene-1-carboxylate => H2O + o-Succinylbenzoate  (cytosol)
   Genes: 465517.1.2629.peg
   MetaNetX MNXR4945

20. o-succinylbenzoate-CoA ligase, EC 6.2.1.26
   ATP + CoA + o-Succinylbenzoate => AMP + Diphosphate + O-Succinylbenzoyl-CoA  (cytosol)
   Genes: 465517.1.2630.peg
   MetaNetX MNXR4944

21. 1,4-dihydroxy-2-naphthoyl-CoA synthase
   H+ + O-Succinylbenzoyl-CoA => 1,4-Dihydroxy-2-naphthoyl-CoA + H2O  (cytosol)
   Genes: SEV_RS12930 or SEV_RS08940

22. 1,4-dihydroxy-2-naphthoyl-CoA hydrolase
   1,4-Dihydroxy-2-naphthoyl-CoA + H2O => CoA + 1,4-Dihydroxy-2-naphthoate + H+  (cytosol)
   Genes: 465517.1.3607.peg

23. 1,4-dihydroxy-2-naphthoate octaprenyltransferase
   1,4-Dihydroxy-2-naphthoate + all-trans-Octaprenyl diphosphate => 2-Demethylmenaquinone 8 + CO2 + H+ + Diphosphate  (cytosol)
   Genes: 465517.1.811.peg

24. naphthoate synthase, EC 4.1.3.36
   O-Succinylbenzoyl-CoA => CoA + 1,4-Dihydroxy-2-naphthoate  (cytosol)
   Genes: 465517.1.2628.peg
   MetaNetX MNXR3857

Genes: 465517.1.4356_16.peg, 465517.1.1894.peg, 465517.1.928.peg, 465517.1.677_1.peg, 465517.1.811.peg, SEV_RS12930, SEV_RS08940, 465517.1.2659_11.peg, 465517.1.382_11.peg, 465517.1.676_4.peg, 465517.1.2625.peg, 465517.1.3607.peg, 465517.1.1895.peg, 465517.1.2628.peg, 465517.1.920_6.peg, 465517.1.2626.peg, 465517.1.2627.peg, 465517.1.2630.peg, 465517.1.2629.peg

Subsystem: Ubiquinone and other terpenoid-quinone biosynthesis